bin24.mdl (vicru93/Community-scale-metabolic-modelling-in-AD): Citrate cycle (TCA cycle)
Organism: an organism or community that the file does not name
6 reactions and 21 genes.
The model file names no subsystems; reactions are grouped by the subsystem or pathway that their identifiers have in BiGG, VMH, KEGG or MetaCyc, so a group may be only a fragment of its pathway.

1. Pyruvate:carbon-dioxide ligase (ADP-forming), EC 6.4.1.1
   ATP + Pyruvate + H2CO3 ⇌ ADP + Phosphate + Oxaloacetate + H+  (cytosol)
   Genes: bin24_SPAdes_re-assembly_contigs.fa_assembly.RAST.CDS.504 and bin24_SPAdes_re-assembly_contigs.fa_assembly.RAST.CDS.504_mRNA
   Rhea 20845, 20847; KEGG R00344; MetaNetX MNXR102391

2. (S)-malate:NAD+ oxidoreductase, EC 1.1.1.37, 1.1.1.299
   NAD + L-Malate ⇌ NADH + Oxaloacetate + H+  (cytosol)
   Genes: bin24_SPAdes_re-assembly_contigs.fa_assembly.RAST.CDS.1353_mRNA and bin24_SPAdes_re-assembly_contigs.fa_assembly.RAST.CDS.1353
   Rhea 21435; KEGG R00342; MetaNetX MNXR101439

3. Succinate:CoA ligase (ADP-forming), EC 6.2.1.5
   ATP + CoA + Succinate ⇌ ADP + Phosphate + Succinyl-CoA  (cytosol)
   Genes: bin24_SPAdes_re-assembly_contigs.fa_assembly.RAST.CDS.1936 and bin24_SPAdes_re-assembly_contigs.fa_assembly.RAST.CDS.1936_mRNA
   Rhea 17664; KEGG R00405; MetaNetX MNXR104635

4. isocitrate hydro-lyase (cis-aconitate-forming), EC 4.2.1.3
   Isocitrate ⇌ H2O + cis-Aconitate  (cytosol)
   Genes: bin24_SPAdes_re-assembly_contigs.fa_assembly.RAST.CDS.949_mRNA and bin24_SPAdes_re-assembly_contigs.fa_assembly.RAST.CDS.949
   Rhea 22147; KEGG R01900; MetaNetX MNXR95387

5. citrate hydro-lyase (cis-aconitate-forming), EC 4.2.1.4, 4.2.1.3
   Citrate ⇌ H2O + cis-Aconitate  (cytosol)
   Genes: bin24_SPAdes_re-assembly_contigs.fa_assembly.RAST.CDS.949_mRNA and bin24_SPAdes_re-assembly_contigs.fa_assembly.RAST.CDS.949
   Rhea 10231; KEGG R01325; MetaNetX MNXR95386

6. 2-oxoglutarate:ferredoxin oxidoreductase (decarboxylating), EC 1.2.7.3
   CoA + 2-Oxoglutarate + 2 Oxidizedferredoxin → CO2 + H+ + Succinyl-CoA + 2 Reducedferredoxin  (cytosol)
   Genes: bin24_SPAdes_re-assembly_contigs.fa_assembly.RAST.CDS.1018 and bin24_SPAdes_re-assembly_contigs.fa_assembly.RAST.CDS.501 and bin24_SPAdes_re-assembly_contigs.fa_assembly.RAST.CDS.502 and bin24_SPAdes_re-assembly_contigs.fa_assembly.RAST.CDS.1381 and bin24_SPAdes_re-assembly_contigs.fa_assembly.RAST.CDS.95 and bin24_SPAdes_re-assembly_contigs.fa_assembly.RAST.CDS.503 and bin24_SPAdes_re-assembly_contigs.fa_assembly.RAST.CDS.1 and bin24_SPAdes_re-assembly_contigs.fa_assembly.RAST.CDS.1382 and bin24_SPAdes_re-assembly_contigs.fa_assembly.RAST.CDS.96 and bin24_SPAdes_re-assembly_contigs.fa_assembly.RAST.CDS.1016 and bin24_SPAdes_re-assembly_contigs.fa_assembly.RAST.CDS.1017 and bin24_SPAdes_re-assembly_contigs.fa_assembly.RAST.CDS.1749 and bin24_SPAdes_re-assembly_contigs.fa_assembly.RAST.CDS.1750
   KEGG R01197; MetaNetX MNXR106859